blankName (saracardoso/Metabolic_Models): Transport reactions (part 4 of 21)
Organism: Homo sapiens
4034 reactions and 586 genes.

496. MAR05484
   alanine [cytosol] + threonine [extracellular] <-> alanine [extracellular] + threonine [cytosol]
   Genes: SLC7A5
   Evidence: PMID 14770309, 14770310

497. MAR05485
   alanine [cytosol] + homoserine [extracellular] <-> alanine [extracellular] + homoserine [cytosol]
   Genes: SLC7A5
   Evidence: PMID 14770309, 14770310

498. MAR05486
   alanine [cytosol] + isoleucine [extracellular] <-> alanine [extracellular] + isoleucine [cytosol]
   Genes: SLC7A5
   Evidence: PMID 14770309, 14770310

499. MAR05602
   alanine [extracellular] + glycine [cytosol] + Na+ [extracellular] -> alanine [cytosol] + glycine [extracellular] + Na+ [cytosol]
   Genes: SLC7A6 or SLC7A5
   Evidence: PMID 14770309, 14770310

500. MAR05587
   alanine [cytosol] + glycine [extracellular] + Na+ [extracellular] -> alanine [extracellular] + glycine [cytosol] + Na+ [cytosol]
   Genes: SLC7A6 or SLC7A5
   Evidence: PMID 14770309, 14770310

501. MAR05603
   alanine [extracellular] + glutamine [cytosol] + Na+ [extracellular] -> alanine [cytosol] + glutamine [extracellular] + Na+ [cytosol]
   Genes: SLC7A6 or SLC1A5
   Evidence: PMID 14770309, 14770310

502. MAR05618
   alanine [cytosol] + glutamine [extracellular] + Na+ [extracellular] -> alanine [extracellular] + glutamine [cytosol] + Na+ [cytosol]
   Genes: SLC7A6 or SLC1A5
   Evidence: PMID 14770309, 14770310

503. MAR05604
   alanine [extracellular] + Na+ [extracellular] + serine [cytosol] -> alanine [cytosol] + Na+ [cytosol] + serine [extracellular]
   Genes: SLC7A6 or SLC1A5 or SLC1A4
   Evidence: PMID 14770309, 14770310

504. MAR05633
   alanine [cytosol] + Na+ [extracellular] + serine [extracellular] -> alanine [extracellular] + Na+ [cytosol] + serine [cytosol]
   Genes: SLC7A6 or SLC1A5 or SLC1A4
   Evidence: PMID 14770309, 14770310

505. MAR05605
   alanine [extracellular] + methionine [cytosol] + Na+ [extracellular] -> alanine [cytosol] + methionine [extracellular] + Na+ [cytosol]
   Genes: SLC7A6 or SLC7A5
   Evidence: PMID 14770309, 14770310

506. MAR05648
   alanine [cytosol] + methionine [extracellular] + Na+ [extracellular] -> alanine [extracellular] + methionine [cytosol] + Na+ [cytosol]
   Genes: SLC7A6 or SLC7A5
   Evidence: PMID 14770309, 14770310

507. MAR05606
   alanine [extracellular] + Na+ [extracellular] + tryptophan [cytosol] -> alanine [cytosol] + Na+ [cytosol] + tryptophan [extracellular]
   Genes: SLC7A6 or SLC7A5
   Evidence: PMID 14770309, 14770310

508. MAR05663
   alanine [cytosol] + Na+ [extracellular] + tryptophan [extracellular] -> alanine [extracellular] + Na+ [cytosol] + tryptophan [cytosol]
   Genes: SLC7A6 or SLC7A5
   Evidence: PMID 14770309, 14770310

509. MAR05607
   alanine [extracellular] + Na+ [extracellular] + phenylalanine [cytosol] -> alanine [cytosol] + Na+ [cytosol] + phenylalanine [extracellular]
   Genes: SLC7A6 or SLC7A5
   Evidence: PMID 14770309, 14770310

510. MAR05678
   alanine [cytosol] + Na+ [extracellular] + phenylalanine [extracellular] -> alanine [extracellular] + Na+ [cytosol] + phenylalanine [cytosol]
   Genes: SLC7A6
   Evidence: PMID 14770309, 14770310 Closed in the default model.

511. MAR05608
   alanine [extracellular] + Na+ [extracellular] + tyrosine [cytosol] -> alanine [cytosol] + Na+ [cytosol] + tyrosine [extracellular]
   Genes: SLC7A6 or SLC7A5
   Evidence: PMID 14770309, 14770310

512. MAR05693
   alanine [cytosol] + Na+ [extracellular] + tyrosine [extracellular] -> alanine [extracellular] + Na+ [cytosol] + tyrosine [cytosol]
   Genes: SLC7A6
   Evidence: PMID 14770309, 14770310 Closed in the default model.

513. MAR05609
   alanine [extracellular] + cysteine [cytosol] + Na+ [extracellular] -> alanine [cytosol] + cysteine [extracellular] + Na+ [cytosol]
   Genes: SLC7A6 or SLC1A5 or SLC1A4
   Evidence: PMID 14770309, 14770310

514. MAR05708
   alanine [cytosol] + cysteine [extracellular] + Na+ [extracellular] -> alanine [extracellular] + cysteine [cytosol] + Na+ [cytosol]
   Genes: SLC7A6 or SLC1A5 or SLC1A4
   Evidence: PMID 14770309, 14770310

515. MAR05610
   alanine [extracellular] + leucine [cytosol] + Na+ [extracellular] -> alanine [cytosol] + leucine [extracellular] + Na+ [cytosol]
   Genes: SLC7A6 or SLC7A5
   Evidence: PMID 14770309, 14770310

516. MAR05723
   alanine [cytosol] + leucine [extracellular] + Na+ [extracellular] -> alanine [extracellular] + leucine [cytosol] + Na+ [cytosol]
   Genes: SLC7A6
   Evidence: PMID 14770309, 14770310 Closed in the default model.

517. MAR05611
   alanine [extracellular] + Na+ [extracellular] + proline [cytosol] -> alanine [cytosol] + Na+ [cytosol] + proline [extracellular]
   Genes: SLC7A6 or SLC7A5
   Evidence: PMID 14770309, 14770310

518. MAR05738
   alanine [cytosol] + Na+ [extracellular] + proline [extracellular] -> alanine [extracellular] + Na+ [cytosol] + proline [cytosol]
   Genes: SLC7A6
   Evidence: PMID 14770309, 14770310 Closed in the default model.

519. MAR05612
   alanine [extracellular] + asparagine [cytosol] + Na+ [extracellular] -> alanine [cytosol] + asparagine [extracellular] + Na+ [cytosol]
   Genes: SLC7A6 or SLC1A5
   Evidence: PMID 14770309, 14770310

520. MAR05753
   alanine [cytosol] + asparagine [extracellular] + Na+ [extracellular] -> alanine [extracellular] + asparagine [cytosol] + Na+ [cytosol]
   Genes: SLC7A6 or SLC1A5
   Evidence: PMID 14770309, 14770310

521. MAR05613
   alanine [extracellular] + Na+ [extracellular] + valine [cytosol] -> alanine [cytosol] + Na+ [cytosol] + valine [extracellular]
   Genes: SLC7A6 or SLC7A5
   Evidence: PMID 14770309, 14770310

522. MAR05768
   alanine [cytosol] + Na+ [extracellular] + valine [extracellular] -> alanine [extracellular] + Na+ [cytosol] + valine [cytosol]
   Genes: SLC7A6
   Evidence: PMID 14770309, 14770310 Closed in the default model.

523. MAR05614
   alanine [extracellular] + Na+ [extracellular] + threonine [cytosol] -> alanine [cytosol] + Na+ [cytosol] + threonine [extracellular]
   Genes: SLC7A6 or SLC1A5 or SLC1A4
   Evidence: PMID 14770309, 14770310

524. MAR05783
   alanine [cytosol] + Na+ [extracellular] + threonine [extracellular] -> alanine [extracellular] + Na+ [cytosol] + threonine [cytosol]
   Genes: SLC7A6 or SLC1A5 or SLC1A4
   Evidence: PMID 14770309, 14770310

525. MAR05615
   alanine [extracellular] + homoserine [cytosol] + Na+ [extracellular] -> alanine [cytosol] + homoserine [extracellular] + Na+ [cytosol]
   Genes: SLC7A6 or SLC7A5
   Evidence: PMID 14770309, 14770310

526. MAR05798
   alanine [cytosol] + homoserine [extracellular] + Na+ [extracellular] -> alanine [extracellular] + homoserine [cytosol] + Na+ [cytosol]
   Genes: SLC7A6
   Evidence: PMID 14770309, 14770310 Closed in the default model.

527. MAR05616
   alanine [extracellular] + isoleucine [cytosol] + Na+ [extracellular] -> alanine [cytosol] + isoleucine [extracellular] + Na+ [cytosol]
   Genes: SLC7A6 or SLC7A5
   Evidence: PMID 14770309, 14770310

528. MAR05813
   alanine [cytosol] + isoleucine [extracellular] + Na+ [extracellular] -> alanine [extracellular] + isoleucine [cytosol] + Na+ [cytosol]
   Genes: SLC7A6
   Evidence: PMID 14770309, 14770310 Closed in the default model.

529. MAR05832
   alanine [extracellular] + lysine [cytosol] + Na+ [extracellular] -> alanine [cytosol] + lysine [extracellular] + Na+ [cytosol]
   Genes: SLC7A6
   Evidence: PMID 14770309, 14770310 Closed in the default model.

530. MAR05908
   alanine [cytosol] + lysine [extracellular] -> alanine [extracellular] + lysine [cytosol]
   Genes: SLC7A9 and SLC7A6 and SLC3A1
   Evidence: PMID 14770309, 14770310 Closed in the default model.

531. MAR05833
   alanine [extracellular] + arginine [cytosol] + Na+ [extracellular] -> alanine [cytosol] + arginine [extracellular] + Na+ [cytosol]
   Genes: SLC7A6
   Evidence: PMID 14770309, 14770310 Closed in the default model.

532. MAR05924
   alanine [cytosol] + arginine [extracellular] -> alanine [extracellular] + arginine [cytosol]
   Genes: SLC7A9 and SLC7A6 and SLC3A1
   Evidence: PMID 14770309, 14770310 Closed in the default model.

533. MAR05834
   alanine [extracellular] + Na+ [extracellular] + ornithine [cytosol] -> alanine [cytosol] + Na+ [cytosol] + ornithine [extracellular]
   Genes: SLC7A6
   Evidence: PMID 14770309, 14770310 Closed in the default model.

534. MAR05940
   alanine [cytosol] + ornithine [extracellular] -> alanine [extracellular] + ornithine [cytosol]
   Genes: SLC7A9 and SLC7A6 and SLC3A1
   Evidence: PMID 14770309, 14770310 Closed in the default model.

535. MAR05835
   alanine [extracellular] + histidine [cytosol] + Na+ [extracellular] -> alanine [cytosol] + histidine [extracellular] + Na+ [cytosol]
   Genes: SLC7A6
   Evidence: PMID 14770309, 14770310 Closed in the default model.

536. MAR05956
   alanine [cytosol] + histidine [extracellular] -> alanine [extracellular] + histidine [cytosol]
   Genes: SLC7A9 and SLC7A6 and SLC3A1
   Evidence: PMID 14770309, 14770310 Closed in the default model.

537. MAR05836
   alanine [extracellular] + citrulline [cytosol] + Na+ [extracellular] -> alanine [cytosol] + citrulline [extracellular] + Na+ [cytosol]
   Genes: SLC7A6
   Evidence: PMID 14770309, 14770310 Closed in the default model.

538. MAR05972
   alanine [cytosol] + citrulline [extracellular] -> alanine [extracellular] + citrulline [cytosol]
   Genes: SLC7A9 and SLC7A6 and SLC3A1
   Evidence: PMID 14770309, 14770310 Closed in the default model.

539. MAR06372
   alanine [extracellular] + H+ [extracellular] -> alanine [cytosol] + H+ [cytosol]
   Genes: SLC36A1 or SLC36A4 or SLC36A3 or SLC36A2
   Evidence: PMID 12748860 Closed in the default model.

540. MAR05113
   alanine [cytosol] -> alanine [mitochondria]
   Genes: SFXN1
   Evidence: PMID 30442778

541. MAR04790
   alanine [cytosol] -> alanine [peroxisome] Closed in the default model.

542. L-Alanine Reversible Transport via Proton Symport, Lysosomal
   alanine [lysosome] + H+ [lysosome] <-> alanine [cytosol] + H+ [cytosol]
   Genes: SLC36A1
   Evidence: PMID 11390972, 11959859

543. Transport of L-Cystine in Exchange of L-Alanine by B0, +At Transporter
   alanine [cytosol] + cystine [extracellular] -> alanine [extracellular] + cystine [cytosol]
   Genes: SLC7A9 and SLC3A1
   Evidence: PMID 10958334, 19184091, 18195088, 11546643 Closed in the default model.

544. MAR09605
   alanine [extracellular] + H+ [cytosol] + Na+ [extracellular] -> alanine [cytosol] + H+ [extracellular] + Na+ [cytosol]
   Genes: SLC38A5

545. Transport of Alanine by Y+Lat1 Or Y+Lat2 with Symporter of H
   alanine [extracellular] + arginine [cytosol] + H+ [extracellular] -> alanine [cytosol] + arginine [extracellular] + H+ [cytosol]
   Genes: (SLC7A6 and SLC3A2) or (SLC7A7 and SLC3A2)
   Evidence: PMID 11546643, 18195088

546. MAR05068
   arginine [extracellular] -> arginine [cytosol]
   Genes: SLC7A2 or SLC38A4 or SLC7A1 or SLC7A3
   Evidence: PMID 17466261, 7718542, 10049700, 10072483, 10391915, 10574970, 11004451, 11311135, 11389679, 11557028, 11564694, 11742812, 11827462, 12117417, 12824232, 14574404, 14770310, 7690540, 9751058, 9759917, 12883891, 16288981, 1904693, 4424190, 6432599, 9868191, 15465786, 16082501 Closed in the default model.

547. MAR05578
   arginine [cytosol] + lysine [extracellular] <-> arginine [extracellular] + lysine [cytosol]
   Genes: SLC7A6 or SLC7A5 or SLC3A2
   Evidence: PMID 14770309, 14770310

548. MAR05582
   arginine [cytosol] + ornithine [extracellular] <-> arginine [extracellular] + ornithine [cytosol]
   Genes: SLC7A6 or SLC7A5
   Evidence: PMID 14770309, 14770310

549. MAR05583
   arginine [cytosol] + histidine [extracellular] <-> arginine [extracellular] + histidine [cytosol]
   Genes: SLC7A6 or SLC7A5
   Evidence: PMID 14770309, 14770310

550. MAR05584
   arginine [cytosol] + citrulline [extracellular] <-> arginine [extracellular] + citrulline [cytosol]
   Genes: SLC7A6 or SLC7A5
   Evidence: PMID 14770309, 14770310

551. MAR05923
   arginine [extracellular] + glycine [cytosol] -> arginine [cytosol] + glycine [extracellular]
   Genes: SLC7A9 and SLC7A6 and SLC3A1
   Evidence: PMID 14770309, 14770310 Closed in the default model.

552. MAR05828
   arginine [cytosol] + glycine [extracellular] + Na+ [extracellular] -> arginine [extracellular] + glycine [cytosol] + Na+ [cytosol]
   Genes: SLC7A6
   Evidence: PMID 14770309, 14770310 Closed in the default model.

553. MAR05925
   arginine [extracellular] + glutamine [cytosol] -> arginine [cytosol] + glutamine [extracellular]
   Genes: SLC7A9 and SLC7A6 and SLC3A1
   Evidence: PMID 14770309, 14770310 Closed in the default model.

554. MAR05838
   arginine [cytosol] + glutamine [extracellular] + Na+ [extracellular] -> arginine [extracellular] + glutamine [cytosol] + Na+ [cytosol]
   Genes: SLC7A6
   Evidence: PMID 14770309, 14770310 Closed in the default model.

555. MAR05926
   arginine [extracellular] + serine [cytosol] -> arginine [cytosol] + serine [extracellular]
   Genes: SLC7A9 and SLC7A6 and SLC3A1
   Evidence: PMID 14770309, 14770310 Closed in the default model.

556. MAR05843
   arginine [cytosol] + Na+ [extracellular] + serine [extracellular] -> arginine [extracellular] + Na+ [cytosol] + serine [cytosol]
   Genes: SLC7A6
   Evidence: PMID 14770309, 14770310 Closed in the default model.

557. MAR05927
   arginine [extracellular] + methionine [cytosol] -> arginine [cytosol] + methionine [extracellular]
   Genes: SLC7A9 and SLC7A6 and SLC3A1
   Evidence: PMID 14770309, 14770310 Closed in the default model.

558. MAR05848
   arginine [cytosol] + methionine [extracellular] + Na+ [extracellular] -> arginine [extracellular] + methionine [cytosol] + Na+ [cytosol]
   Genes: SLC7A6
   Evidence: PMID 14770309, 14770310 Closed in the default model.

559. MAR05928
   arginine [extracellular] + tryptophan [cytosol] -> arginine [cytosol] + tryptophan [extracellular]
   Genes: SLC7A9 and SLC7A6 and SLC3A1
   Evidence: PMID 14770309, 14770310 Closed in the default model.

560. MAR05853
   arginine [cytosol] + Na+ [extracellular] + tryptophan [extracellular] -> arginine [extracellular] + Na+ [cytosol] + tryptophan [cytosol]
   Genes: SLC7A6
   Evidence: PMID 14770309, 14770310 Closed in the default model.

561. MAR05929
   arginine [extracellular] + phenylalanine [cytosol] -> arginine [cytosol] + phenylalanine [extracellular]
   Genes: SLC7A9 and SLC7A6 and SLC3A1
   Evidence: PMID 14770309, 14770310 Closed in the default model.

562. MAR05858
   arginine [cytosol] + Na+ [extracellular] + phenylalanine [extracellular] -> arginine [extracellular] + Na+ [cytosol] + phenylalanine [cytosol]
   Genes: SLC7A6
   Evidence: PMID 14770309, 14770310 Closed in the default model.

563. MAR05930
   arginine [extracellular] + tyrosine [cytosol] -> arginine [cytosol] + tyrosine [extracellular]
   Genes: SLC7A9 and SLC7A6 and SLC3A1
   Evidence: PMID 14770309, 14770310 Closed in the default model.

564. MAR05863
   arginine [cytosol] + Na+ [extracellular] + tyrosine [extracellular] -> arginine [extracellular] + Na+ [cytosol] + tyrosine [cytosol]
   Genes: SLC7A6
   Evidence: PMID 14770309, 14770310 Closed in the default model.

565. MAR05931
   arginine [extracellular] + cysteine [cytosol] -> arginine [cytosol] + cysteine [extracellular]
   Genes: SLC7A9 and SLC7A6 and SLC3A1
   Evidence: PMID 14770309, 14770310 Closed in the default model.

566. MAR05868
   arginine [cytosol] + cysteine [extracellular] + Na+ [extracellular] -> arginine [extracellular] + cysteine [cytosol] + Na+ [cytosol]
   Genes: SLC7A6
   Evidence: PMID 14770309, 14770310 Closed in the default model.

567. MAR05932
   arginine [extracellular] + leucine [cytosol] -> arginine [cytosol] + leucine [extracellular]
   Genes: SLC7A9 and SLC7A6 and SLC3A1
   Evidence: PMID 14770309, 14770310 Closed in the default model.

568. MAR05873
   arginine [cytosol] + leucine [extracellular] + Na+ [extracellular] -> arginine [extracellular] + leucine [cytosol] + Na+ [cytosol]
   Genes: SLC7A6 or SLC7A7 or SLC3A2
   Evidence: PMID 14770309, 14770310 Closed in the default model.

569. MAR05933
   arginine [extracellular] + proline [cytosol] -> arginine [cytosol] + proline [extracellular]
   Genes: SLC7A9 and SLC7A6 and SLC3A1
   Evidence: PMID 14770309, 14770310 Closed in the default model.

570. MAR05878
   arginine [cytosol] + Na+ [extracellular] + proline [extracellular] -> arginine [extracellular] + Na+ [cytosol] + proline [cytosol]
   Genes: SLC7A6
   Evidence: PMID 14770309, 14770310 Closed in the default model.

571. MAR05934
   arginine [extracellular] + asparagine [cytosol] -> arginine [cytosol] + asparagine [extracellular]
   Genes: SLC7A9 and SLC7A6 and SLC3A1
   Evidence: PMID 14770309, 14770310 Closed in the default model.

572. MAR05883
   arginine [cytosol] + asparagine [extracellular] + Na+ [extracellular] -> arginine [extracellular] + asparagine [cytosol] + Na+ [cytosol]
   Genes: SLC7A6
   Evidence: PMID 14770309, 14770310 Closed in the default model.

573. MAR05935
   arginine [extracellular] + valine [cytosol] -> arginine [cytosol] + valine [extracellular]
   Genes: SLC7A9 and SLC7A6 and SLC3A1
   Evidence: PMID 14770309, 14770310 Closed in the default model.

574. MAR05888
   arginine [cytosol] + Na+ [extracellular] + valine [extracellular] -> arginine [extracellular] + Na+ [cytosol] + valine [cytosol]
   Genes: SLC7A6
   Evidence: PMID 14770309, 14770310 Closed in the default model.

575. MAR05936
   arginine [extracellular] + threonine [cytosol] -> arginine [cytosol] + threonine [extracellular]
   Genes: SLC7A9 and SLC7A6 and SLC3A1
   Evidence: PMID 14770309, 14770310 Closed in the default model.

576. MAR05893
   arginine [cytosol] + Na+ [extracellular] + threonine [extracellular] -> arginine [extracellular] + Na+ [cytosol] + threonine [cytosol]
   Genes: SLC7A6
   Evidence: PMID 14770309, 14770310 Closed in the default model.

577. MAR05937
   arginine [extracellular] + homoserine [cytosol] -> arginine [cytosol] + homoserine [extracellular]
   Genes: SLC7A9 and SLC7A6 and SLC3A1
   Evidence: PMID 14770309, 14770310 Closed in the default model.

578. MAR05898
   arginine [cytosol] + homoserine [extracellular] + Na+ [extracellular] -> arginine [extracellular] + homoserine [cytosol] + Na+ [cytosol]
   Genes: SLC7A6
   Evidence: PMID 14770309, 14770310 Closed in the default model.

579. MAR05938
   arginine [extracellular] + isoleucine [cytosol] -> arginine [cytosol] + isoleucine [extracellular]
   Genes: SLC7A9 and SLC7A6 and SLC3A1
   Evidence: PMID 14770309, 14770310 Closed in the default model.

580. MAR05903
   arginine [cytosol] + isoleucine [extracellular] + Na+ [extracellular] -> arginine [extracellular] + isoleucine [cytosol] + Na+ [cytosol]
   Genes: SLC7A6
   Evidence: PMID 14770309, 14770310 Closed in the default model.

581. MAR08629
   arginine [extracellular] + Na+ [extracellular] -> arginine [cytosol] + Na+ [cytosol]
   Genes: SLC6A14 Closed in the default model.

582. MAR06299
   arginine [cytosol] + lysine [mitochondria] + H+ [inner mitochondria] -> arginine [mitochondria] + H+ [mitochondria] + lysine [cytosol]
   Genes: SLC25A2
   Evidence: PMID 14598172 Closed in the default model.

583. MAR06300
   arginine [mitochondria] + lysine [cytosol] + H+ [inner mitochondria] -> arginine [cytosol] + H+ [mitochondria] + lysine [mitochondria]
   Genes: SLC25A2
   Evidence: PMID 14598172 Closed in the default model.

584. MAR06308
   arginine [cytosol] + ornithine [mitochondria] + H+ [inner mitochondria] -> arginine [mitochondria] + H+ [mitochondria] + ornithine [cytosol]
   Genes: SLC25A15 or SLC25A2
   Evidence: PMID 14598172

585. MAR06307
   arginine [mitochondria] + ornithine [cytosol] + H+ [inner mitochondria] -> arginine [cytosol] + H+ [mitochondria] + ornithine [mitochondria]
   Genes: SLC25A15 or SLC25A2
   Evidence: PMID 14598172 Closed in the default model.

586. MAR06310
   arginine [cytosol] + histidine [mitochondria] + H+ [inner mitochondria] -> arginine [mitochondria] + H+ [mitochondria] + histidine [cytosol]
   Genes: SLC25A2
   Evidence: PMID 14598172 Closed in the default model.

587. MAR06309
   arginine [mitochondria] + H+ [cytosol] + histidine [cytosol] -> arginine [cytosol] + H+ [mitochondria] + histidine [mitochondria]
   Genes: SLC25A2
   Evidence: PMID 14598172 Closed in the default model.

588. MAR06312
   arginine [cytosol] + citrulline [mitochondria] + H+ [inner mitochondria] -> arginine [mitochondria] + citrulline [cytosol] + H+ [mitochondria]
   Genes: SLC25A2
   Evidence: PMID 14598172 Closed in the default model.

589. MAR06311
   arginine [mitochondria] + citrulline [cytosol] + H+ [cytosol] -> arginine [cytosol] + citrulline [mitochondria] + H+ [mitochondria]
   Genes: SLC25A2
   Evidence: PMID 14598172 Closed in the default model.

590. MAR06323
   arginine [cytosol] + H+ [inner mitochondria] -> arginine [mitochondria] + H+ [mitochondria]
   Genes: SLC25A15 or SLC25A2
   Evidence: PMID 14598172, 18406340 Closed in the default model.

591. MAR06324
   arginine [mitochondria] + H+ [cytosol] -> arginine [cytosol] + H+ [mitochondria]
   Genes: SLC25A15 or SLC25A2
   Evidence: PMID 14598172, 8132483 Closed in the default model.

592. Arginine Mitochondrial Transport via Ornithine Carrier, EC 4.3.2.1
   arginine [cytosol] + H+ [mitochondria] -> arginine [mitochondria] + H+ [cytosol]
   Genes: SLC25A15 or SLC25A2
   Evidence: PMID 14598172 Closed in the default model.

593. Transport of Glutamine by Y+Lat1 Or Y+Lat2 with Symporter of H
   arginine [cytosol] + glutamine [extracellular] + H+ [extracellular] -> arginine [extracellular] + glutamine [cytosol] + H+ [cytosol]
   Genes: (SLC7A6 and SLC3A2) or (SLC7A7 and SLC3A2)
   Evidence: PMID 11546643, 18195088

594. MAR09592
   arginine [extracellular] + chloride [extracellular] + 2 Na+ [extracellular] -> arginine [cytosol] + chloride [cytosol] + 2 Na+ [cytosol]
   Genes: SLC6A9 or SLC6A14 Closed in the default model.

595. Transport of L-Histidine by Y+Lat1 Or Y+Lat2 Transporters
   arginine [cytosol] + histidine [extracellular] + Na+ [extracellular] -> arginine [extracellular] + histidine [cytosol] + Na+ [cytosol]
   Genes: (SLC7A6 and SLC3A2) or (SLC7A7 and SLC3A2)
   Evidence: PMID 11546643, 18195088

596. Arginine Transport by B0At3
   arginine [extracellular] + chloride [extracellular] + Na+ [extracellular] -> arginine [cytosol] + chloride [cytosol] + Na+ [cytosol]
   Genes: CLTRN and SLC6A18 Closed in the default model.

597. Transport of Histidine by Y+Lat1 Or Y+Lat2 with Symporter of H
   arginine [cytosol] + H+ [extracellular] + histidine [extracellular] -> arginine [extracellular] + H+ [cytosol] + histidine [cytosol]
   Genes: (SLC7A6 and SLC3A2) or (SLC7A7 and SLC3A2)
   Evidence: PMID 11546643, 18195088

598. Putrescine Export via Putrescine/Arginine Exchanger, EC 3.6.3.44
   arginine [extracellular] + putrescine [cytosol] -> arginine [cytosol] + putrescine [extracellular]
   Genes: SLC7A7 and SLC3A2

599. Transport of Leucine by Y+Lat1 Or Y+Lat2 with Symporter of H
   arginine [cytosol] + H+ [extracellular] + leucine [extracellular] -> arginine [extracellular] + H+ [cytosol] + leucine [cytosol]
   Genes: (SLC7A6 and SLC3A2) or (SLC7A7 and SLC3A2)
   Evidence: PMID 11546643, 18195088

600. Transport by Y+Lat-2 into Extracellular Space
   arginine [extracellular] + N1-acetylspermidine [cytosol] -> arginine [cytosol] + N1-acetylspermidine [extracellular]
   Genes: SLC7A6 and SLC3A2
   Evidence: PMID 18660501

601. Transport of Methionine by Y+Lat1 Or Y+Lat2 with Symporter of H
   arginine [cytosol] + H+ [extracellular] + methionine [extracellular] -> arginine [extracellular] + H+ [cytosol] + methionine [cytosol]
   Genes: (SLC7A6 and SLC3A2) or (SLC7A7 and SLC3A2)
   Evidence: PMID 11546643, 18195088

602. MAR05073
   methionine [cytosol] -> methionine [extracellular]
   Genes: (SLC7A8 and SLC3A2) or SLC7A2 or SLC7A5 or SLC36A1 or SLC7A1 or SLC43A1 or SLC7A7 or SLC7A3 or SLC43A2
   Evidence: PMID 12930836, 16288981, 911815, 10049700, 10574970, 11389679, 11557028, 11564694, 12824232, 14574404 Closed in the default model.

603. MAR05324
   methionine [extracellular] + Na+ [extracellular] -> methionine [cytosol] + Na+ [cytosol]
   Genes: SLC6A15 or SLC38A1 or SLC38A2 or SLC38A4 or SLC6A19 or SLC22A5 or SLC6A14
   Evidence: PMID 12845534 Closed in the default model.

604. MAR05461
   glycine [cytosol] + methionine [extracellular] <-> glycine [extracellular] + methionine [cytosol]
   Genes: SLC7A5
   Evidence: PMID 14770309, 14770310

605. MAR05076
   glycine [extracellular] -> glycine [cytosol]
   Genes: (SLC7A8 and SLC3A2) or SLC7A2 or SLC7A5 or SLC36A1 or SLC7A10 or SLC7A1 or SLC43A1 or SLC7A7 or SLC6A18 or SLC7A3 or SLC43A2
   Evidence: PMID 12930836, 16288981, 911815, 10049700, 10574970, 11389679, 11557028, 11564694, 12824232, 14574404 Closed in the default model.

606. MAR05459
   glutamine [cytosol] + glycine [extracellular] <-> glutamine [extracellular] + glycine [cytosol]
   Genes: SLC7A5
   Evidence: PMID 14770309, 14770310

607. MAR05308
   glutamine [extracellular] + Na+ [extracellular] -> glutamine [cytosol] + Na+ [cytosol]
   Genes: SLC6A15 or SLC1A5 or SLC38A1 or SLC38A2 or SLC38A4 or SLC6A19 or SLC6A14
   Evidence: PMID 12845534, 10823827, 11452978, 15632147 Closed in the default model.

608. MAR05078
   glutamine [cytosol] -> glutamine [extracellular]
   Genes: (SLC7A8 and SLC3A2) or SLC7A2 or SLC7A5 or SLC36A1 or SLC7A1 or SLC43A1 or SLC7A7 or SLC7A3 or SLC43A2
   Evidence: PMID 12930836, 16288981, 911815, 10049700, 10574970, 11389679, 11557028, 11564694, 12824232, 14574404 Closed in the default model.

609. MAR05310
   glutamine [extracellular] + H+ [cytosol] + 2 Na+ [extracellular] -> glutamine [cytosol] + H+ [extracellular] + 2 Na+ [cytosol]
   Genes: SLC38A5 or SLC38A3

610. MAR05487
   glutamine [cytosol] + serine [extracellular] <-> glutamine [extracellular] + serine [cytosol]
   Genes: SLC7A5 or SLC7A10 or SLC3A2
   Evidence: PMID 14770309, 14770310

611. MAR05488
   glutamine [cytosol] + methionine [extracellular] <-> glutamine [extracellular] + methionine [cytosol]
   Genes: SLC7A5
   Evidence: PMID 14770309, 14770310

612. MAR05489
   glutamine [cytosol] + tryptophan [extracellular] <-> glutamine [extracellular] + tryptophan [cytosol]
   Genes: SLC7A5
   Evidence: PMID 14770309, 14770310

613. MAR05490
   glutamine [cytosol] + phenylalanine [extracellular] <-> glutamine [extracellular] + phenylalanine [cytosol]
   Genes: SLC7A5
   Evidence: PMID 14770309, 14770310

614. MAR05491
   glutamine [cytosol] + tyrosine [extracellular] <-> glutamine [extracellular] + tyrosine [cytosol]
   Genes: SLC7A5
   Evidence: PMID 14770309, 14770310

615. MAR05492
   cysteine [cytosol] + glutamine [extracellular] <-> cysteine [extracellular] + glutamine [cytosol]
   Genes: (SLC7A10 and SLC3A2) or (SLC7A5 and SLC3A2)
   Evidence: PMID 14770309, 14770310

616. MAR05084
   cysteine [extracellular] -> cysteine [cytosol]
   Genes: (SLC7A8 and SLC3A2) or SLC7A2 or SLC7A5 or SLC36A1 or SLC7A10 or SLC7A1 or SLC43A1 or SLC7A7 or SLC7A3 or SLC43A2
   Evidence: PMID 12930836, 16288981, 911815, 10049700, 10574970, 11389679, 11557028, 11564694, 12824232, 14574404 Closed in the default model.

617. MAR05465
   cysteine [cytosol] + glycine [extracellular] <-> cysteine [extracellular] + glycine [cytosol]
   Genes: (SLC7A8 and SLC3A2) or SLC7A5
   Evidence: PMID 14770309, 14770310

618. MAR05504
   cysteine [cytosol] + serine [extracellular] <-> cysteine [extracellular] + serine [cytosol]
   Genes: SLC7A5
   Evidence: PMID 14770309, 14770310

619. MAR05515
   cysteine [cytosol] + methionine [extracellular] <-> cysteine [extracellular] + methionine [cytosol]
   Genes: SLC7A5
   Evidence: PMID 14770309, 14770310

620. MAR05525
   cysteine [cytosol] + tryptophan [extracellular] <-> cysteine [extracellular] + tryptophan [cytosol]
   Genes: SLC7A5
   Evidence: PMID 14770309, 14770310

621. MAR05534
   cysteine [cytosol] + phenylalanine [extracellular] <-> cysteine [extracellular] + phenylalanine [cytosol]
   Genes: SLC7A5 or ABCA1
   Evidence: PMID 14770309, 14770310

622. MAR05542
   cysteine [cytosol] + tyrosine [extracellular] <-> cysteine [extracellular] + tyrosine [cytosol]
   Genes: SLC7A5
   Evidence: PMID 14770309, 14770310

623. MAR05550
   cysteine [extracellular] + leucine [cytosol] -> cysteine [cytosol] + leucine [extracellular]
   Genes: SLC7A9 and SLC3A1
   Evidence: PMID 14770309, 14770310 Closed in the default model.

624. MAR05551
   cysteine [cytosol] + proline [extracellular] <-> cysteine [extracellular] + proline [cytosol]
   Genes: SLC7A5
   Evidence: PMID 14770309, 14770310

625. MAR05552
   asparagine [cytosol] + cysteine [extracellular] <-> asparagine [extracellular] + cysteine [cytosol]
   Genes: SLC7A5
   Evidence: PMID 14770309, 14770310

626. MAR05088
   asparagine [extracellular] -> asparagine [cytosol]
   Genes: (SLC7A8 and SLC3A2) or SLC7A2 or SLC7A5 or SLC36A1 or SLC7A1 or SLC43A1 or SLC7A7 or SLC7A3 or SLC43A2
   Evidence: PMID 12930836, 16288981, 911815, 10049700, 10574970, 11389679, 11557028, 11564694, 12824232, 14574404 Closed in the default model.

627. MAR05468
   asparagine [cytosol] + glycine [extracellular] <-> asparagine [extracellular] + glycine [cytosol]
   Genes: SLC7A5
   Evidence: PMID 14770309, 14770310

628. MAR05311
   asparagine [extracellular] + Na+ [extracellular] -> asparagine [cytosol] + Na+ [cytosol]
   Genes: SLC6A15 or SLC38A1 or SLC38A2 or SLC38A4 or SLC6A14
   Evidence: PMID 12845534, 10823827, 11452978, 15632147 Closed in the default model.

629. MAR05495
   asparagine [cytosol] + glutamine [extracellular] <-> asparagine [extracellular] + glutamine [cytosol]
   Genes: SLC7A5
   Evidence: PMID 14770309, 14770310

630. MAR05313
   asparagine [extracellular] + H+ [cytosol] + 2 Na+ [extracellular] -> asparagine [cytosol] + H+ [extracellular] + 2 Na+ [cytosol]
   Genes: SLC38A5 or SLC38A3

631. MAR05507
   asparagine [cytosol] + serine [extracellular] <-> asparagine [extracellular] + serine [cytosol]
   Genes: SLC7A5
   Evidence: PMID 14770309, 14770310

632. MAR05518
   asparagine [cytosol] + methionine [extracellular] <-> asparagine [extracellular] + methionine [cytosol]
   Genes: SLC7A5
   Evidence: PMID 14770309, 14770310

633. MAR05528
   asparagine [cytosol] + tryptophan [extracellular] <-> asparagine [extracellular] + tryptophan [cytosol]
   Genes: SLC7A5 or ABCA1
   Evidence: PMID 14770309, 14770310

634. MAR05537
   asparagine [cytosol] + phenylalanine [extracellular] <-> asparagine [extracellular] + phenylalanine [cytosol]
   Genes: SLC7A5 or ABCA1
   Evidence: PMID 14770309, 14770310

635. MAR05545
   asparagine [cytosol] + tyrosine [extracellular] <-> asparagine [extracellular] + tyrosine [cytosol]
   Genes: SLC7A5
   Evidence: PMID 14770309, 14770310

636. MAR05558
   asparagine [cytosol] + leucine [extracellular] <-> asparagine [extracellular] + leucine [cytosol]
   Genes: SLC7A5
   Evidence: PMID 14770309, 14770310

637. MAR05563
   asparagine [cytosol] + proline [extracellular] <-> asparagine [extracellular] + proline [cytosol]
   Genes: SLC7A5
   Evidence: PMID 14770309, 14770310

638. MAR05568
   asparagine [cytosol] + valine [extracellular] <-> asparagine [extracellular] + valine [cytosol]
   Genes: SLC7A5
   Evidence: PMID 14770309, 14770310

639. MAR05569
   asparagine [cytosol] + threonine [extracellular] <-> asparagine [extracellular] + threonine [cytosol]
   Genes: SLC7A5
   Evidence: PMID 14770309, 14770310

640. MAR05570
   asparagine [cytosol] + homoserine [extracellular] <-> asparagine [extracellular] + homoserine [cytosol]
   Genes: SLC7A5
   Evidence: PMID 14770309, 14770310

641. MAR05571
   asparagine [cytosol] + isoleucine [extracellular] <-> asparagine [extracellular] + isoleucine [cytosol]
   Genes: SLC7A5
   Evidence: PMID 14770309, 14770310

642. MAR05752
   asparagine [extracellular] + glycine [cytosol] + Na+ [extracellular] -> asparagine [cytosol] + glycine [extracellular] + Na+ [cytosol]
   Genes: SLC7A6
   Evidence: PMID 14770309, 14770310 Closed in the default model.

643. MAR05597
   asparagine [cytosol] + glycine [extracellular] + Na+ [extracellular] -> asparagine [extracellular] + glycine [cytosol] + Na+ [cytosol]
   Genes: SLC7A6 or SLC7A5
   Evidence: PMID 14770309, 14770310

644. MAR05754
   asparagine [extracellular] + glutamine [cytosol] + Na+ [extracellular] -> asparagine [cytosol] + glutamine [extracellular] + Na+ [cytosol]
   Genes: SLC7A6 or SLC1A5
   Evidence: PMID 14770309, 14770310

645. MAR05627
   asparagine [cytosol] + glutamine [extracellular] + Na+ [extracellular] -> asparagine [extracellular] + glutamine [cytosol] + Na+ [cytosol]
   Genes: SLC7A6 or SLC1A5
   Evidence: PMID 14770309, 14770310

646. MAR05755
   asparagine [extracellular] + Na+ [extracellular] + serine [cytosol] -> asparagine [cytosol] + Na+ [cytosol] + serine [extracellular]
   Genes: SLC7A6 or SLC1A5
   Evidence: PMID 14770309, 14770310

647. MAR05642
   asparagine [cytosol] + Na+ [extracellular] + serine [extracellular] -> asparagine [extracellular] + Na+ [cytosol] + serine [cytosol]
   Genes: SLC7A6 or SLC1A5
   Evidence: PMID 14770309, 14770310

648. MAR05756
   asparagine [extracellular] + methionine [cytosol] + Na+ [extracellular] -> asparagine [cytosol] + methionine [extracellular] + Na+ [cytosol]
   Genes: SLC7A6
   Evidence: PMID 14770309, 14770310 Closed in the default model.

649. MAR05657
   asparagine [cytosol] + methionine [extracellular] + Na+ [extracellular] -> asparagine [extracellular] + methionine [cytosol] + Na+ [cytosol]
   Genes: SLC7A6 or SLC7A5
   Evidence: PMID 14770309, 14770310

650. MAR05757
   asparagine [extracellular] + Na+ [extracellular] + tryptophan [cytosol] -> asparagine [cytosol] + Na+ [cytosol] + tryptophan [extracellular]
   Genes: SLC7A6
   Evidence: PMID 14770309, 14770310 Closed in the default model.

651. MAR05672
   asparagine [cytosol] + Na+ [extracellular] + tryptophan [extracellular] -> asparagine [extracellular] + Na+ [cytosol] + tryptophan [cytosol]
   Genes: SLC7A6 or SLC7A5
   Evidence: PMID 14770309, 14770310

652. MAR05758
   asparagine [extracellular] + Na+ [extracellular] + phenylalanine [cytosol] -> asparagine [cytosol] + Na+ [cytosol] + phenylalanine [extracellular]
   Genes: SLC7A6
   Evidence: PMID 14770309, 14770310 Closed in the default model.

653. MAR05687
   asparagine [cytosol] + Na+ [extracellular] + phenylalanine [extracellular] -> asparagine [extracellular] + Na+ [cytosol] + phenylalanine [cytosol]
   Genes: SLC7A6
   Evidence: PMID 14770309, 14770310 Closed in the default model.

654. MAR05759
   asparagine [extracellular] + Na+ [extracellular] + tyrosine [cytosol] -> asparagine [cytosol] + Na+ [cytosol] + tyrosine [extracellular]
   Genes: SLC7A6
   Evidence: PMID 14770309, 14770310 Closed in the default model.

655. MAR05702
   asparagine [cytosol] + Na+ [extracellular] + tyrosine [extracellular] -> asparagine [extracellular] + Na+ [cytosol] + tyrosine [cytosol]
   Genes: SLC7A6
   Evidence: PMID 14770309, 14770310 Closed in the default model.

656. MAR05760
   asparagine [extracellular] + cysteine [cytosol] + Na+ [extracellular] -> asparagine [cytosol] + cysteine [extracellular] + Na+ [cytosol]
   Genes: SLC7A6 or SLC1A5
   Evidence: PMID 14770309, 14770310

657. MAR05717
   asparagine [cytosol] + cysteine [extracellular] + Na+ [extracellular] -> asparagine [extracellular] + cysteine [cytosol] + Na+ [cytosol]
   Genes: SLC7A6 or SLC1A5 or SLC1A4
   Evidence: PMID 14770309, 14770310

658. MAR05761
   asparagine [extracellular] + leucine [cytosol] + Na+ [extracellular] -> asparagine [cytosol] + leucine [extracellular] + Na+ [cytosol]
   Genes: SLC7A6
   Evidence: PMID 14770309, 14770310 Closed in the default model.

659. MAR05732
   asparagine [cytosol] + leucine [extracellular] + Na+ [extracellular] -> asparagine [extracellular] + leucine [cytosol] + Na+ [cytosol]
   Genes: SLC7A6
   Evidence: PMID 14770309, 14770310 Closed in the default model.

660. MAR05762
   asparagine [extracellular] + Na+ [extracellular] + proline [cytosol] -> asparagine [cytosol] + Na+ [cytosol] + proline [extracellular]
   Genes: SLC7A6
   Evidence: PMID 14770309, 14770310 Closed in the default model.

661. MAR05747
   asparagine [cytosol] + Na+ [extracellular] + proline [extracellular] -> asparagine [extracellular] + Na+ [cytosol] + proline [cytosol]
   Genes: SLC7A6
   Evidence: PMID 14770309, 14770310 Closed in the default model.

662. MAR05763
   asparagine [extracellular] + Na+ [extracellular] + valine [cytosol] -> asparagine [cytosol] + Na+ [cytosol] + valine [extracellular]
   Genes: SLC7A6
   Evidence: PMID 14770309, 14770310 Closed in the default model.

663. MAR05778
   asparagine [cytosol] + Na+ [extracellular] + valine [extracellular] -> asparagine [extracellular] + Na+ [cytosol] + valine [cytosol]
   Genes: SLC7A6
   Evidence: PMID 14770309, 14770310 Closed in the default model.